Pathway: Microbial metabolism in diverse environments - Neorhizobium galegae bv. officinalis bv. officinalis HAMBI 1141 (part 3 of 3)
KEGG pathway ngl01120
Organism: Neorhizobium galegae bv. officinalis bv. officinalis HAMBI 1141 (Prokaryotes > Bacteria > Alphaproteobacteria > Neorhizobium)
The steps and any description are KEGG's general ones. This genome's genes are matched to them by orthology.

[Further reactions]
- Ethanol <=> Acetaldehyde. Ethanol + NAD+ <=> Acetaldehyde + NADH + H+ (R00754, EC 1.1.1.1). Catalysed by alcohol dehydrogenase: RG1141_CH24440; S-(hydroxymethyl)glutathione dehydrogenase / alcohol dehydrogenase: RG1141_CH18520; alcohol dehydrogenase, propanol-preferring: RG1141_CH03510, RG1141_PA01930.
- D-Fructose 1-phosphate <=> Glycerone phosphate. D-Fructose 1-phosphate <=> Glycerone phosphate + D-Glyceraldehyde (R02568, EC 4.1.2.13). Catalysed by fructose-bisphosphate aldolase, class I: RG1141_CH29510; fructose-bisphosphate aldolase, class II: RG1141_PA11280.
- D-Glucose 1-phosphate <=> alpha-D-Glucose. D-Glucose 1-phosphate + H2O <=> alpha-D-Glucose + Orthophosphate (R00947, EC 3.1.3.10). Catalysed by glucose-1-phosphatase: yihX (RG1141_CH23030).
- alpha-D-Glucose <=> beta-D-Glucose (R01602, EC 5.1.3.3). Catalysed by aldose 1-epimerase: RG1141_CH22920, RG1141_CH37140.
- D-Glucono-1,5-lactone <=> D-Gluconic acid. D-Glucono-1,5-lactone + H2O <=> D-Gluconic acid (R01519, EC 3.1.1.17). Catalysed by gluconolactonase: RG1141_PA09080, RG1141_PA12980.
- beta-D-Glucose <=> beta-D-Glucose 6-phosphate. ATP + beta-D-Glucose <=> ADP + beta-D-Glucose 6-phosphate (R01600, EC 2.7.1.2). Catalysed by glucokinase: RG1141_CH43040.
- alpha-D-Glucose <=> alpha-D-Glucose 6-phosphate. ATP + alpha-D-Glucose <=> ADP + alpha-D-Glucose 6-phosphate (R01786, EC 2.7.1.2). Catalysed by glucokinase: RG1141_CH43040.
- D-Glucose 1-phosphate <=> alpha-D-Glucose 6-phosphate (R00959, EC 5.4.2.2). Catalysed by phosphoglucomutase: RG1141_CH30470.
- myo-Inositol <=> 2,4,6/3,5-Pentahydroxycyclohexanone. myo-Inositol + NAD+ <=> 2,4,6/3,5-Pentahydroxycyclohexanone + NADH + H+ (R01183, EC 1.1.1.18). Catalysed by myo-inositol 2-dehydrogenase / D-chiro-inositol 1-dehydrogenase: RG1141_CH28750, RG1141_PA13330, RG1141_PA14370.
- 2,4,6/3,5-Pentahydroxycyclohexanone <=> 3D-3,5/4-Trihydroxycyclohexane-1,2-dione. 2,4,6/3,5-Pentahydroxycyclohexanone <=> 3D-3,5/4-Trihydroxycyclohexane-1,2-dione + H2O (R02782, EC 4.2.1.44). Catalysed by inosose dehydratase: RG1141_PA06130, mocC (RG1141_PA13290).
- 3D-3,5/4-Trihydroxycyclohexane-1,2-dione <=> 5-Deoxy-D-glucuronate. 3D-3,5/4-Trihydroxycyclohexane-1,2-dione + H2O <=> 5-Deoxy-D-glucuronate (R08603, EC 3.7.1.22). Catalysed by 3D-(3,5/4)-trihydroxycyclohexane-1,2-dione acylhydrolase (decyclizing): RG1141_PA13300.
- 5-Deoxy-D-glucuronate <=> 2-Deoxy-5-keto-D-gluconic acid (R08503, EC 5.3.1.30). Catalysed by 5-deoxy-glucuronate isomerase: RG1141_PA13280.
- 2-Deoxy-5-keto-D-gluconic acid <=> 2-Deoxy-5-keto-D-gluconic acid 6-phosphate. 2-Deoxy-5-keto-D-gluconic acid + ATP <=> 2-Deoxy-5-keto-D-gluconic acid 6-phosphate + ADP (R05661, EC 2.7.1.92). Catalysed by 5-dehydro-2-deoxygluconokinase: RG1141_PA13310.
- Benzoyl phosphate <=> Benzoate. Benzoyl phosphate + H2O <=> Benzoate + Orthophosphate (R01421, EC 3.6.1.7). Catalysed by acylphosphatase: RG1141_CH07310.
- Pyridoxine <=> Pyridoxal. Pyridoxine + NADP+ <=> Pyridoxal + NADPH + H+ (R01708, EC 1.1.1.65). Catalysed by pyridoxine 4-dehydrogenase: ydbC (RG1141_CH02000).
- Pyridoxamine <=> Pyridoxal. Pyridoxamine + H2O + Oxygen <=> Pyridoxal + Ammonia + Hydrogen peroxide (R01710, EC 1.4.3.5). Catalysed by pyridoxamine 5'-phosphate oxidase: RG1141_CH05930.
- Pyridoxine <=> Pyridoxal. Pyridoxine + Oxygen <=> Pyridoxal + Hydrogen peroxide (R01711, EC 1.4.3.5). Catalysed by pyridoxamine 5'-phosphate oxidase: RG1141_CH05930.
- L-Homoserine <=> O-Phospho-L-homoserine. ATP + L-Homoserine <=> ADP + O-Phospho-L-homoserine (R01771, EC 2.7.1.39). Catalysed by homoserine kinase type II: RG1141_CH06130.
- O-Phospho-L-homoserine <=> L-Threonine. O-Phospho-L-homoserine + H2O <=> L-Threonine + Orthophosphate (R01466, EC 4.2.3.1). Catalysed by threonine synthase: RG1141_CH06350.
- L-Threonine <=> Glycine. L-Threonine <=> Glycine + Acetaldehyde (R00751, EC 4.1.2.48). Catalysed by threonine aldolase: RG1141_CH30100.
- L-Homoserine <=> L-Aspartate 4-semialdehyde. L-Homoserine + NAD+ <=> L-Aspartate 4-semialdehyde + NADH + H+ (R01773, EC 1.1.1.3). Catalysed by homoserine dehydrogenase: RG1141_CH14670.
- L-Homoserine <=> L-Aspartate 4-semialdehyde. L-Homoserine + NADP+ <=> L-Aspartate 4-semialdehyde + NADPH + H+ (R01775, EC 1.1.1.3). Catalysed by homoserine dehydrogenase: RG1141_CH14670.
- L-Homoserine <=> O-Succinyl-L-homoserine. Succinyl-CoA + L-Homoserine <=> CoA + O-Succinyl-L-homoserine (R01777, EC 2.3.1.46). Catalysed by homoserine O-succinyltransferase/O-acetyltransferase: RG1141_CH37160.
- Androstenedione <=> Androsta-1,4-diene-3,17-dione. Androstenedione + Acceptor <=> Androsta-1,4-diene-3,17-dione + Reduced acceptor (R09884, EC 1.3.99.4). Catalysed by 3-oxosteroid 1-dehydrogenase: RG1141_PA07480.
- L-Rhamnose <=> L-Rhamnulose (R02437, EC 5.3.1.14). Catalysed by L-rhamnose isomerase / sugar isomerase: RG1141_CH34200.
- D-Mannonate <=> D-Fructuronate. D-Mannonate + NAD+ <=> D-Fructuronate + NADH + H+ (R02454, EC 1.1.1.57). Catalysed by fructuronate reductase: yeiQ (RG1141_PA05290).
- (4R,7R)-4-Isopropenyl-7-methyl-2-oxo-oxepanone <=> (3R)-6-Hydroxy-3-isopropenyl-heptanoate. (4R,7R)-4-Isopropenyl-7-methyl-2-oxo-oxepanone + H2O <=> (3R)-6-Hydroxy-3-isopropenyl-heptanoate (R06390, EC 3.1.1.83). Catalysed by epsilon-lactone hydrolase: RG1141_PA10900.
- epsilon-Caprolactone <=> 6-Hydroxyhexanoic acid. epsilon-Caprolactone + H2O <=> 6-Hydroxyhexanoic acid (R03751, EC 3.1.1.17, 3.1.1.83). Catalysed by gluconolactonase: RG1141_PA09080, RG1141_PA12980; epsilon-lactone hydrolase: RG1141_PA10900.
- N-Succinyl-LL-2,6-diaminoheptanedioate <=> LL-2,6-Diaminoheptanedioate. N-Succinyl-LL-2,6-diaminoheptanedioate + H2O <=> Succinate + LL-2,6-Diaminoheptanedioate (R02734, EC 3.5.1.18). Catalysed by succinyl-diaminopimelate desuccinylase: RG1141_CH00600, RG1141_PA04460.
- LL-2,6-Diaminoheptanedioate <=> meso-2,6-Diaminoheptanedioate (R02735, EC 5.1.1.7). Catalysed by diaminopimelate epimerase: RG1141_CH36730.
- meso-2,6-Diaminoheptanedioate <=> L-Lysine. meso-2,6-Diaminoheptanedioate <=> L-Lysine + CO2 (R00451, EC 4.1.1.20). Catalysed by diaminopimelate decarboxylase: RG1141_CH33810, RG1141_CH35280.
- Vanillate <=> 3,4-Dihydroxybenzoate. Vanillate + Tetrahydrofolate <=> 3,4-Dihydroxybenzoate + 5-Methyltetrahydrofolate (R10136, EC 2.1.1.341). Catalysed by vanillate/3-O-methylgallate O-demethylase: RG1141_CH21810, RG1141_CH37800.
- 2-Carboxy-2,5-dihydro-5-oxofuran-2-acetate <=> 3-Carboxy-cis,cis-muconate (R03307, EC 5.5.1.2). Catalysed by 3-carboxy-cis,cis-muconate cycloisomerase: RG1141_CH18820, RG1141_PA00610.
- 2-Carboxy-2,5-dihydro-5-oxofuran-2-acetate <=> 2-Oxo-2,3-dihydrofuran-5-acetate. 2-Carboxy-2,5-dihydro-5-oxofuran-2-acetate <=> 2-Oxo-2,3-dihydrofuran-5-acetate + CO2 (R03470, EC 4.1.1.44). Catalysed by 4-carboxymuconolactone decarboxylase: RG1141_PA00640.
- 3-Hydroxy-3-(4-methylpent-3-en-1-yl)glutaryl-CoA <=> 7-Methyl-3-oxo-6-octenoyl-CoA. 3-Hydroxy-3-(4-methylpent-3-en-1-yl)glutaryl-CoA <=> 7-Methyl-3-oxo-6-octenoyl-CoA + Acetate (R08090, EC 4.1.3.4). Catalysed by hydroxymethylglutaryl-CoA lyase: RG1141_CH43600.
- (2E)-5-Methylhexa-2,4-dienoyl-CoA <=> 3-Hydroxy-5-methylhex-4-enoyl-CoA. (2E)-5-Methylhexa-2,4-dienoyl-CoA + H2O <=> 3-Hydroxy-5-methylhex-4-enoyl-CoA (R08093, EC 4.2.1.17). Catalysed by enoyl-CoA hydratase: RG1141_CH45230; 3-hydroxyacyl-CoA dehydrogenase / enoyl-CoA hydratase / 3-hydroxybutyryl-CoA epimerase: RG1141_PA05190.
- 3-Hydroxy-5-methylhex-4-enoyl-CoA <=> 5-Methyl-3-oxo-4-hexenoyl-CoA. 3-Hydroxy-5-methylhex-4-enoyl-CoA + NAD+ <=> 5-Methyl-3-oxo-4-hexenoyl-CoA + NADH + H+ (R08094, EC 1.1.1.35). Catalysed by 3-hydroxyacyl-CoA dehydrogenase / enoyl-CoA hydratase / 3-hydroxybutyryl-CoA epimerase: RG1141_PA05190.
- (S)-4-Hydroxymandelate <=> 4-Hydroxyphenylglyoxylate. (S)-4-Hydroxymandelate + Acceptor <=> 4-Hydroxyphenylglyoxylate + Reduced acceptor (R04160, EC 1.1.99.31). Catalysed by (S)-mandelate dehydrogenase: RG1141_CH38130.
- O-Phospho-L-serine <=> 3-Phosphonooxypyruvate. O-Phospho-L-serine + 2-Oxoglutarate <=> 3-Phosphonooxypyruvate + L-Glutamate (R04173, EC 2.6.1.52). Catalysed by phosphoserine aminotransferase: RG1141_CH29020.
- 2,3,4,5-Tetrahydrodipicolinate <=> (2S,4S)-4-Hydroxy-2,3,4,5-tetrahydrodipicolinate. 2,3,4,5-Tetrahydrodipicolinate + NAD+ + H2O <=> (2S,4S)-4-Hydroxy-2,3,4,5-tetrahydrodipicolinate + NADH + H+ (R04198, EC 1.17.1.8). Catalysed by 4-hydroxy-tetrahydrodipicolinate reductase: RG1141_CH43030.
- 2,3,4,5-Tetrahydrodipicolinate <=> (2S,4S)-4-Hydroxy-2,3,4,5-tetrahydrodipicolinate. 2,3,4,5-Tetrahydrodipicolinate + NADP+ + H2O <=> (2S,4S)-4-Hydroxy-2,3,4,5-tetrahydrodipicolinate + NADPH + H+ (R04199, EC 1.17.1.8). Catalysed by 4-hydroxy-tetrahydrodipicolinate reductase: RG1141_CH43030.
- Protoanemonin <=> cis-Acetylacrylate. Protoanemonin + H2O <=> cis-Acetylacrylate (R05510, EC 3.1.1.45). Catalysed by carboxymethylenebutenolidase: RG1141_CH03910, RG1141_CH29340.
- 2-Pyrone-4,6-dicarboxylate <=> (1E)-4-Oxobut-1-ene-1,2,4-tricarboxylate. 2-Pyrone-4,6-dicarboxylate + H2O <=> (1E)-4-Oxobut-1-ene-1,2,4-tricarboxylate (R04277, EC 3.1.1.57). Catalysed by 2-pyrone-4,6-dicarboxylate lactonase: RG1141_CH43630.
- 2,3,4,5-Tetrahydrodipicolinate <=> N-Succinyl-2-L-amino-6-oxoheptanedioate. Succinyl-CoA + 2,3,4,5-Tetrahydrodipicolinate + H2O <=> CoA + N-Succinyl-2-L-amino-6-oxoheptanedioate (R04365, EC 2.3.1.117). Catalysed by 2,3,4,5-tetrahydropyridine-2,6-dicarboxylate N-succinyltransferase: RG1141_CH00610.
- N-Succinyl-LL-2,6-diaminoheptanedioate <=> N-Succinyl-2-L-amino-6-oxoheptanedioate. N-Succinyl-LL-2,6-diaminoheptanedioate + 2-Oxoglutarate <=> N-Succinyl-2-L-amino-6-oxoheptanedioate + L-Glutamate (R04475, EC 2.6.1.17). Catalysed by acetylornithine/N-succinyldiaminopimelate aminotransferase: RG1141_CH01230.
- (1E,3E)-4-Hydroxybuta-1,3-diene-1,2,4-tricarboxylate <=> (1E)-4-Oxobut-1-ene-1,2,4-tricarboxylate. (1E)-4-Oxobut-1-ene-1,2,4-tricarboxylate <=> (1E,3E)-4-Hydroxybuta-1,3-diene-1,2,4-tricarboxylate (R07839, EC 5.3.2.8). Catalysed by 4-oxalomesaconate tautomerase: RG1141_CH37830.
- cis-4-Carboxymethylenebut-2-en-4-olide <=> 2-Maleylacetate. cis-4-Carboxymethylenebut-2-en-4-olide + H2O <=> 2-Maleylacetate (R03893, EC 3.1.1.45). Catalysed by carboxymethylenebutenolidase: RG1141_CH03910, RG1141_CH29340.
- 3-Sulfocatechol <=> 2-Hydroxymuconate. 3-Sulfocatechol + Oxygen + H2O <=> 2-Hydroxymuconate + Sulfite (R07795, EC 1.13.11.2). Catalysed by catechol 2,3-dioxygenase: RG1141_CH07760.
- Chloroacetaldehyde <=> Chloroacetic acid. Chloroacetaldehyde + NAD+ + H2O <=> Chloroacetic acid + NADH + H+ (R05286, EC 1.2.1.3). Catalysed by aldehyde dehydrogenase (NAD+): RG1141_CH27990, RG1141_PA09500.
- Chloroacetic acid <=> Glycolate. Chloroacetic acid + H2O <=> Glycolate + Hydrochloric acid (R05287, EC 3.8.1.2, 3.8.1.3). Catalysed by 2-haloacid dehalogenase: RG1141_CH06480, RG1141_PA09540; haloacetate dehalogenase: RG1141_PA10740, RG1141_PA12050.
- trans-3-Chloro-2-propene-1-ol <=> trans-3-Chloroallyl aldehyde. trans-3-Chloro-2-propene-1-ol + NAD+ <=> trans-3-Chloroallyl aldehyde + NADH + H+ (R05233, EC 1.1.1.1). Catalysed by alcohol dehydrogenase: RG1141_CH24440; S-(hydroxymethyl)glutathione dehydrogenase / alcohol dehydrogenase: RG1141_CH18520; alcohol dehydrogenase, propanol-preferring: RG1141_CH03510, RG1141_PA01930.
- trans-3-Chloroallyl aldehyde <=> trans-3-Chloroacrylic acid. trans-3-Chloroallyl aldehyde + H2O <=> trans-3-Chloroacrylic acid + 2 H+ (R05237, EC 1.2.1.3). Catalysed by aldehyde dehydrogenase (NAD+): RG1141_CH27990, RG1141_PA09500.
- cis-3-Chloro-2-propene-1-ol <=> cis-3-Chloroallyl aldehyde. cis-3-Chloro-2-propene-1-ol + NAD+ <=> cis-3-Chloroallyl aldehyde + NADH + H+ (R05234, EC 1.1.1.1). Catalysed by alcohol dehydrogenase: RG1141_CH24440; S-(hydroxymethyl)glutathione dehydrogenase / alcohol dehydrogenase: RG1141_CH18520; alcohol dehydrogenase, propanol-preferring: RG1141_CH03510, RG1141_PA01930.
- cis-3-Chloroallyl aldehyde <=> cis-3-Chloroacrylic acid. cis-3-Chloroallyl aldehyde + H2O <=> cis-3-Chloroacrylic acid + 2 H+ (R05238, EC 1.2.1.3). Catalysed by aldehyde dehydrogenase (NAD+): RG1141_CH27990, RG1141_PA09500.
- 3-Vinylcatechol <=> 2-Hydroxy-6-oxoocta-2,4,7-trienoate. 3-Vinylcatechol + Oxygen <=> 2-Hydroxy-6-oxoocta-2,4,7-trienoate (R05404, EC 1.13.11.2). Catalysed by catechol 2,3-dioxygenase: RG1141_CH07760.
- Phenylpropanoate <=> cis-3-(Carboxy-ethyl)-3,5-cyclo-hexadiene-1,2-diol. Phenylpropanoate + Oxygen + NADH + H+ <=> cis-3-(Carboxy-ethyl)-3,5-cyclo-hexadiene-1,2-diol + NAD+ (R06782, EC 1.14.12.19). Catalysed by 3-phenylpropionate/trans-cinnamate dioxygenase ferredoxin reductase component: RG1141_CH09290, mocF, RG1141_PB00320; 3-phenylpropionate/trans-cinnamate dioxygenase ferredoxin component: RG1141_PA12080.
- 4-Chlorocatechol <=> 5-Chloro-2-hydroxymuconic semialdehyde. 4-Chlorocatechol + Oxygen <=> 5-Chloro-2-hydroxymuconic semialdehyde (R05406, EC 1.13.11.2). Catalysed by catechol 2,3-dioxygenase: RG1141_CH07760.
- cis-2-Chloro-4-carboxymethylenebut-2-en-1,4-olide <=> 2-Chloromaleylacetate. cis-2-Chloro-4-carboxymethylenebut-2-en-1,4-olide + H2O <=> 2-Chloromaleylacetate (R05511, EC 3.1.1.45). Catalysed by carboxymethylenebutenolidase: RG1141_CH03910, RG1141_CH29340.
- trans-4-Carboxymethylenebut-2-en-4-olide <=> 2-Maleylacetate. trans-4-Carboxymethylenebut-2-en-4-olide + H2O <=> 2-Maleylacetate (R06838, EC 3.1.1.45). Catalysed by carboxymethylenebutenolidase: RG1141_CH03910, RG1141_CH29340.
- Cyanuric acid <=> 1-Carboxybiuret. Cyanuric acid + H2O <=> 1-Carboxybiuret (R12332, EC 3.5.2.15). Catalysed by cyanuric acid amidohydrolase: RG1141_CH21690.
- Urea-1-carboxylate <=> CO2. Urea-1-carboxylate + H2O <=> 2 CO2 + 2 Ammonia (R00005, EC 3.5.1.54). Catalysed by allophanate hydrolase: RG1141_CH21730.
- Biuret <=> Urea-1-carboxylate. Biuret + H2O <=> Urea-1-carboxylate + Ammonia (R05563, EC 3.5.1.84). Catalysed by biuret amidohydrolase: RG1141_CH21680, RG1141_CH21710.
- D-Mannonate <=> 2-Dehydro-3-deoxy-D-gluconate. D-Mannonate <=> 2-Dehydro-3-deoxy-D-gluconate + H2O (R05606, EC 4.2.1.8). Catalysed by mannonate dehydratase: RG1141_CH05820, RG1141_PA04360, RG1141_PA14290.
- Ferulate <=> Feruloyl-CoA. Ferulate + CoA + ATP <=> Feruloyl-CoA + Products of ATP breakdown (R05744, EC 6.2.1.34). Catalysed by trans-feruloyl-CoA synthase: RG1141_CH41210.
- N-Cyclohexylformamide <=> Cyclohexyl isocyanide. N-Cyclohexylformamide <=> Cyclohexyl isocyanide + H2O (R05771, EC 4.2.1.103). Catalysed by cyclohexyl-isocyanide hydratase: RG1141_CH10730.
- (4S,7R)-4-Isopropenyl-7-methyl-2-oxo-oxepanone <=> (3S)-6-Hydroxy-3-isopropenyl-heptanoate. (4S,7R)-4-Isopropenyl-7-methyl-2-oxo-oxepanone + H2O <=> (3S)-6-Hydroxy-3-isopropenyl-heptanoate (R06392, EC 3.1.1.83). Catalysed by epsilon-lactone hydrolase: RG1141_PA10900.
- 2,5-Dichloro-carboxymethylenebut-2-en-4-olide <=> 2,5-Dichloro-4-oxohex-2-enedioate. 2,5-Dichloro-carboxymethylenebut-2-en-4-olide + H2O <=> 2,5-Dichloro-4-oxohex-2-enedioate (R06835, EC 3.1.1.45). Catalysed by carboxymethylenebutenolidase: RG1141_CH03910, RG1141_CH29340.
- 1-Hydroxymethylnaphthalene <=> 1-Naphthaldehyde. 1-Hydroxymethylnaphthalene + NAD+ <=> 1-Naphthaldehyde + NADH + H+ (R06917, EC 1.1.1.1). Catalysed by alcohol dehydrogenase: RG1141_CH24440; S-(hydroxymethyl)glutathione dehydrogenase / alcohol dehydrogenase: RG1141_CH18520; alcohol dehydrogenase, propanol-preferring: RG1141_CH03510, RG1141_PA01930.
- (2-Naphthyl)methanol <=> 2-Naphthaldehyde. (2-Naphthyl)methanol + NAD+ <=> 2-Naphthaldehyde + NADH + H+ (R06927, EC 1.1.1.1). Catalysed by alcohol dehydrogenase: RG1141_CH24440; S-(hydroxymethyl)glutathione dehydrogenase / alcohol dehydrogenase: RG1141_CH18520; alcohol dehydrogenase, propanol-preferring: RG1141_CH03510, RG1141_PA01930.
- Phenylacetonitrile <=> 2-Phenylacetamide. Phenylacetonitrile + H2O <=> 2-Phenylacetamide (R07854, EC 4.2.1.84). Catalysed by nitrile hydratase subunit alpha: RG1141_CH20250; nitrile hydratase subunit beta: RG1141_CH20240.
- 2-Phenylacetamide <=> Phenylacetic acid. 2-Phenylacetamide + H2O <=> Phenylacetic acid + Ammonia (R02540, EC 3.5.1.4). Catalysed by amidase: RG1141_CH31920, RG1141_PA07880, RG1141_PA08020.
- Phenylacetonitrile <=> Phenylacetic acid. Phenylacetonitrile + 2 H2O <=> Phenylacetic acid + Ammonia (R07855, EC 3.5.5.1). Catalysed by nitrilase: RG1141_PB00540.
- (S)-Mandelate <=> alpha-Oxo-benzeneacetic acid. (S)-Mandelate + FMN <=> alpha-Oxo-benzeneacetic acid + Reduced FMN (R07664, EC 1.1.99.31). Catalysed by (S)-mandelate dehydrogenase: RG1141_CH38130.
- Bromoxynil <=> 3,5-Dibromo-4-hydroxybenzamide. Bromoxynil + H2O <=> 3,5-Dibromo-4-hydroxybenzamide (R07780, EC 4.2.1.84). Catalysed by nitrile hydratase subunit alpha: RG1141_CH20250; nitrile hydratase subunit beta: RG1141_CH20240.
- Benzonitrile <=> Benzoate. Benzonitrile + 2 H2O <=> Benzoate + Ammonia (R05591, EC 3.5.5.1). Catalysed by nitrilase: RG1141_PB00540.
- Benzonitrile <=> Benzamide. Benzonitrile + H2O <=> Benzamide (R05596, EC 4.2.1.84). Catalysed by nitrile hydratase subunit alpha: RG1141_CH20250; nitrile hydratase subunit beta: RG1141_CH20240.
- Benzamide <=> Benzoate. Benzamide + H2O <=> Benzoate + Ammonia (R05590, EC 3.5.1.4). Catalysed by amidase: RG1141_CH31920, RG1141_PA07880, RG1141_PA08020.
- Trinitrotoluene <=> 4-Hydroxylamino-2,6-dinitrotoluene. Trinitrotoluene + 2 NADPH + 2 H+ <=> 4-Hydroxylamino-2,6-dinitrotoluene + 2 NADP+ + H2O (R08014, EC 1.-.-.-). Catalysed by N-ethylmaleimide reductase: RG1141_CH24770.
- Trinitrotoluene <=> 4-Hydroxylamino-2,6-dinitrotoluene. Trinitrotoluene + 2 NADH + 2 H+ <=> 4-Hydroxylamino-2,6-dinitrotoluene + 2 NAD+ + H2O (R08017, EC 1.-.-.-). Catalysed by N-ethylmaleimide reductase: RG1141_CH24770.
- Trinitrotoluene <=> 2-Hydroxylamino-4,6-dinitrotoluene. Trinitrotoluene + 2 NADH + 2 H+ <=> 2-Hydroxylamino-4,6-dinitrotoluene + 2 NAD+ + H2O (R08042, EC 1.-.-.-). Catalysed by N-ethylmaleimide reductase: RG1141_CH24770.
- 5-Fluoromuconolactone <=> 2-Maleylacetate. 5-Fluoromuconolactone + H2O <=> 2-Maleylacetate + Hydrofluoric acid (R08120, EC 3.1.1.45). Catalysed by carboxymethylenebutenolidase: RG1141_CH03910, RG1141_CH29340.
- 4-Fluoromuconolactone <=> 2-Maleylacetate. 4-Fluoromuconolactone + H2O <=> 2-Maleylacetate + Hydrofluoric acid (R08121, EC 3.1.1.45). Catalysed by carboxymethylenebutenolidase: RG1141_CH03910, RG1141_CH29340.
- L-Fucose <=> L-Fucono-1,5-lactone. L-Fucose + NAD+ <=> L-Fucono-1,5-lactone + NADH + H+ (R08926, EC 1.1.1.122). Catalysed by D-threo-aldose 1-dehydrogenase: RG1141_PA05350.
- L-Fucono-1,5-lactone <=> L-Fuconate. L-Fucono-1,5-lactone + H2O <=> L-Fuconate (R10689, EC 3.1.1.120). Catalysed by L-fucono-1,5-lactonase: RG1141_PA05340.
- L-Fuconate <=> 2-Dehydro-3-deoxy-L-fuconate. L-Fuconate <=> 2-Dehydro-3-deoxy-L-fuconate + H2O (R03688, EC 4.2.1.68). Catalysed by L-fuconate dehydratase: RG1141_PA05300.
- 2-Dehydro-3-deoxy-L-fuconate <=> 2,4-Diketo-3-deoxy-L-fuconate. 2-Dehydro-3-deoxy-L-fuconate + NAD+ <=> 2,4-Diketo-3-deoxy-L-fuconate + NADH + H+ (R10690, EC 1.1.1.434). Catalysed by 2-dehydro-3-deoxy-L-fuconate 4-dehydrogenase: RG1141_PA05310.
- 2,3,5-Trichlorodienelactone <=> 2,3,5-Trichloromaleylacetate. 2,3,5-Trichlorodienelactone + H2O <=> 2,3,5-Trichloromaleylacetate (R09136, EC 3.1.1.45). Catalysed by carboxymethylenebutenolidase: RG1141_CH03910, RG1141_CH29340.
- 3-Chloro-2-methyldienelactone <=> 3-Chloro-2-methylmaleylacetate. 3-Chloro-2-methyldienelactone + H2O <=> 3-Chloro-2-methylmaleylacetate (R09220, EC 3.1.1.45). Catalysed by carboxymethylenebutenolidase: RG1141_CH03910, RG1141_CH29340.
- 2-Chloro-5-methyl-cis-dienelactone <=> 2-Chloro-5-methylmaleylacetate. 2-Chloro-5-methyl-cis-dienelactone + H2O <=> 2-Chloro-5-methylmaleylacetate (R09222, EC 3.1.1.45). Catalysed by carboxymethylenebutenolidase: RG1141_CH03910, RG1141_CH29340.
- 3-O-Methylgallate <=> 2-Pyrone-4,6-dicarboxylate. 3-O-Methylgallate + Oxygen <=> 2-Pyrone-4,6-dicarboxylate + Methanol (R04280, EC 1.13.11.8). Catalysed by protocatechuate 4,5-dioxygenase, alpha chain: RG1141_CH01050; protocatechuate 4,5-dioxygenase, beta chain: RG1141_CH01060.
- 3-O-Methylgallate <=> Gallate. 3-O-Methylgallate + Tetrahydrofolate <=> Gallate + 5-Methyltetrahydrofolate (R09271, EC 2.1.1.341). Catalysed by vanillate/3-O-methylgallate O-demethylase: RG1141_CH21810, RG1141_CH37800.
- Gallate <=> (1E)-4-Oxobut-1-ene-1,2,4-tricarboxylate. Gallate + Oxygen <=> (1E)-4-Oxobut-1-ene-1,2,4-tricarboxylate (R09565, EC 1.13.11.8). Catalysed by protocatechuate 4,5-dioxygenase, alpha chain: RG1141_CH01050; protocatechuate 4,5-dioxygenase, beta chain: RG1141_CH01060.
- 3-O-Methylgallate <=> 4-Carboxy-2-hydroxy-6-methoxy-6-oxohexa-2,4-dienoate. 3-O-Methylgallate + Oxygen <=> 4-Carboxy-2-hydroxy-6-methoxy-6-oxohexa-2,4-dienoate (R09272, EC 1.13.11.8). Catalysed by protocatechuate 4,5-dioxygenase, alpha chain: RG1141_CH01050; protocatechuate 4,5-dioxygenase, beta chain: RG1141_CH01060.
- D-erythro-3-Hydroxyaspartate <=> Glyoxylate + Glycine. D-erythro-3-Hydroxyaspartate <=> Glycine + Glyoxylate (R09718, EC 4.1.3.41). Catalysed by 3-hydroxy-D-aspartate aldolase: RG1141_CH33030.
- 1D-chiro-Inositol <=> 1-Keto-D-chiro-inositol. 1D-chiro-Inositol + NAD+ <=> 1-Keto-D-chiro-inositol + NADH + H+ (R09951, EC 1.1.1.369). Catalysed by myo-inositol 2-dehydrogenase / D-chiro-inositol 1-dehydrogenase: RG1141_CH28750, RG1141_PA13330, RG1141_PA14370.
- 1-Keto-D-chiro-inositol <=> 2,4,6/3,5-Pentahydroxycyclohexanone (R09952, EC 5.3.99.11). Catalysed by 2-keto-myo-inositol isomerase: RG1141_PA12110.
- Methanesulfonic acid <=> Sulfite. Methanesulfonic acid + Reduced FMN + Oxygen <=> FMN + Sulfite + H2O + Formaldehyde (R10206, EC 1.14.14.34, 1.14.14.5). Catalysed by FMN reductase: RG1141_CH19720, RG1141_PA01860; alkanesulfonate monooxygenase: RG1141_CH28390, RG1141_PA13950.
- D-Glucosaminate-6-phosphate <=> 2-Dehydro-3-deoxy-6-phospho-D-gluconate. D-Glucosaminate-6-phosphate <=> 2-Dehydro-3-deoxy-6-phospho-D-gluconate + Ammonia (R10408, EC 4.3.1.29). Catalysed by D-glucosaminate-6-phosphate ammonia-lyase: RG1141_CH34060.

[Other genes on the map]
- RG1141_CH04490: Hypothetical protein [K01815; EC 5.3.1.17]
- RG1141_PA03670: 4-deoxy-L-threo-5-hexosulose-uronate ketol-isomerase 2 [K01815; EC 5.3.1.17]
- RG1141_PA02830: RbsD or FucU transport [K02431; EC 5.1.3.29]
- RG1141_PA02880: RbsD or FucU transport [K02431; EC 5.1.3.29]
- RG1141_PA07350: RbsD or FucU transport [K02431; EC 5.1.3.29]
- RG1141_CH16740: 2Fe-2S ferredoxin (FdII) [K04755]
- RG1141_PB00350: Adrenodoxin [K04755]
- RG1141_PA00800: P-hydroxycinnamoyl CoA hydratase/lyase [K18383; EC 4.1.2.61]
- RG1141_PA00830: P-hydroxycinnamoyl CoA hydratase/lyase [K18383; EC 4.1.2.61]

[Modules complete in this genome]
- Pentose phosphate pathway (Pentose phosphate cycle) (M00004)
- Pentose phosphate pathway, oxidative phase, glucose-6P => ribulose-5P (M00006)
- Pentose phosphate pathway, non-oxidative phase, fructose-6P => ribose-5P (M00007)
- Entner-Doudoroff pathway, glucose-6P => glyceraldehyde-3P + pyruvate (M00008)
- Assimilatory nitrate reduction, nitrate => ammonia (M00531)
- Phosphate acetyltransferase-acetate kinase pathway, acetyl-CoA => acetate (M00579)
- CAM (Crassulacean acid metabolism), light (M00169)
- Nitrogen fixation, nitrogen => ammonia (M00175)
- Ectoine degradation, ectoine => aspartate (M00919)

[Related pathways]
- Glycolysis / Gluconeogenesis; Citrate cycle (TCA cycle); Pentose phosphate pathway; Fructose and mannose metabolism; Ascorbate and aldarate metabolism; Purine metabolism; Glycine, serine and threonine metabolism; Lysine biosynthesis; Lysine degradation; Tyrosine metabolism; Phenylalanine metabolism; Chlorocyclohexane and chlorobenzene degradation; Benzoate degradation; Fluorobenzoate degradation; Phosphonate and phosphinate metabolism; Inositol phosphate metabolism; Pyruvate metabolism; Dioxin degradation; Xylene degradation; Toluene degradation; Polycyclic aromatic hydrocarbon degradation; Chloroalkane and chloroalkene degradation; Naphthalene degradation; Aminobenzoate degradation; Glyoxylate and dicarboxylate metabolism; Nitrotoluene degradation; Styrene degradation; Methane metabolism; Carbon fixation by Calvin cycle; Other carbon fixation pathways; Vitamin B6 metabolism; Nicotinate and nicotinamide metabolism; Atrazine degradation; Limonene degradation; Pinene, camphor and geraniol degradation; Nitrogen metabolism; Sulfur metabolism; Caprolactam degradation
